One subsystem of GCA_040096145.1 (dienerlab/2026_strain_course), a genome-scale metabolic model of an organism or community that the file does not name: 5 reactions and 6 genes.

- D-fructose-1,6-bisphosphate <=> Glycerone-phosphate + Glyceraldehyde3-phosphate in the cytosol. D-fructose-1,6-bisphosphate D-glyceraldehyde-3-phosphate-lyase (glycerone-phosphate-forming) (EC 4.1.2.13), encoded by JBBMFH010000001_1_195 or JBBMFH010000007_1_32 or JBBMFH010000016_1_96 or JBBMFH010000038_1_7. KEGG R01068; MetaNetX MNXR99459.
- Sedoheptulose 1,7-bisphosphate <=> Glycerone-phosphate + D-Erythrose4-phosphate in the cytosol. Sedoheptulose 1,7-bisphosphate D-glyceraldehyde-3-phosphate-lyase (EC 4.1.2.13), encoded by JBBMFH010000001_1_195 or JBBMFH010000007_1_32 or JBBMFH010000016_1_96 or JBBMFH010000038_1_7. KEGG R01829; MetaNetX MNXR99461.
- D-fructose-1-phosphate <=> Glycerone-phosphate + D-Glyceraldehyde in the cytosol. D-Fructose 1-phosphate D-glyceraldehyde-3-phosphate-lyase (EC 4.1.2.13), encoded by JBBMFH010000001_1_195 or JBBMFH010000007_1_32 or JBBMFH010000016_1_96 or JBBMFH010000038_1_7. KEGG R02568; MetaNetX MNXR99460.
- 1,6-di-O-phosphonato-beta-D-fructofuranose <=> Glycerone-phosphate + Glyceraldehyde3-phosphate in the cytosol. beta-D-fructose-1,6-bisphosphate D-glyceraldehyde-3-phosphate-lyase (glycerone-phosphate-forming) (EC 4.1.2.13), encoded by JBBMFH010000001_1_195 or JBBMFH010000007_1_32 or JBBMFH010000016_1_96 or JBBMFH010000038_1_7.
- ATP + Sedoheptulose7-phosphate => H+ + ADP + Sedoheptulose 1,7-bisphosphate in the cytosol. ATP:Sedoheptulose 7-phosphate 1-phosphotransferase (EC 2.7.1.11), encoded by JBBMFH010000004_1_181 or JBBMFH010000019_1_40. KEGG R01843; MetaNetX MNXR102510.

Subsystem: sedoheptulose bisphosphate bypass